# Phospholipid scramblase 2 (gene PLSCR2, UniProt Q9NRY7, HMDBP07294, locus 3q24); also called Ca(2+)-dependent phospholipid scramblase 2, PL scramblase 2 (part 10 of 12)

Organism: Homo sapiens

## Associated metabolites
PC(22:6(4Z,7Z,10Z,12E,16Z,19Z)-OH(14)/18:3(6Z,9Z,12Z)); PC(22:6(4Z,7Z,10Z,12E,16Z,19Z)-OH(14)/18:3(9Z,12Z,15Z)); PC(22:6(4Z,7Z,10Z,12E,16Z,19Z)-OH(14)/18:4(6Z,9Z,12Z,15Z)); PC(22:6(4Z,7Z,10Z,12E,16Z,19Z)-OH(14)/20:0); PC(22:6(4Z,7Z,10Z,12E,16Z,19Z)-OH(14)/20:1(11Z)); PC(22:6(4Z,7Z,10Z,12E,16Z,19Z)-OH(14)/20:2(11Z,14Z)); PC(22:6(4Z,7Z,10Z,12E,16Z,19Z)-OH(14)/20:3(5Z,8Z,11Z)); PC(22:6(4Z,7Z,10Z,12E,16Z,19Z)-OH(14)/20:3(8Z,11Z,14Z)); PC(22:6(4Z,7Z,10Z,12E,16Z,19Z)-OH(14)/20:4(5Z,8Z,11Z,14Z)); PC(22:6(4Z,7Z,10Z,12E,16Z,19Z)-OH(14)/20:4(8Z,11Z,14Z,17Z)); PC(22:6(4Z,7Z,10Z,12E,16Z,19Z)-OH(14)/20:5(5Z,8Z,11Z,14Z,17Z)); PC(22:6(4Z,7Z,10Z,12E,16Z,19Z)-OH(14)/22:0); PC(22:6(4Z,7Z,10Z,12E,16Z,19Z)-OH(14)/22:1(13Z)); PC(22:6(4Z,7Z,10Z,12E,16Z,19Z)-OH(14)/22:2(13Z,16Z)); PC(22:6(4Z,7Z,10Z,12E,16Z,19Z)-OH(14)/22:3(10Z,13Z,16Z)); PC(22:6(4Z,7Z,10Z,12E,16Z,19Z)-OH(14)/22:4(7Z,10Z,13Z,16Z)); PC(22:6(4Z,7Z,10Z,12E,16Z,19Z)-OH(14)/22:5(4Z,7Z,10Z,13Z,16Z)); PC(22:6(4Z,7Z,10Z,12E,16Z,19Z)-OH(14)/22:5(7Z,10Z,13Z,16Z,19Z)); PC(22:6(4Z,7Z,10Z,12E,16Z,19Z)-OH(14)/22:6(4Z,7Z,10Z,13Z,16Z,19Z)); PC(22:6(4Z,7Z,10Z,12E,16Z,19Z)-OH(14)/24:0); PC(22:6(4Z,7Z,10Z,12E,16Z,19Z)-OH(14)/24:1(15Z)); PC(22:6(4Z,7Z,10Z,12E,16Z,19Z)-OH(14)/2:0); PC(22:6(4Z,7Z,10Z,12E,16Z,19Z)-OH(14)/DiMe(11,3)); PC(22:6(4Z,7Z,10Z,12E,16Z,19Z)-OH(14)/DiMe(13,5)); PC(22:6(4Z,7Z,10Z,12E,16Z,19Z)-OH(14)/DiMe(9,3)); PC(22:6(4Z,7Z,10Z,12E,16Z,19Z)-OH(14)/DiMe(9,5)); PC(22:6(4Z,7Z,10Z,12E,16Z,19Z)-OH(14)/P-16:0); PC(22:6(4Z,7Z,10Z,12E,16Z,19Z)-OH(14)/P-18:0); PC(22:6(4Z,7Z,10Z,12E,16Z,19Z)-OH(14)/P-18:1(11Z)); PC(22:6(4Z,7Z,10Z,12E,16Z,19Z)-OH(14)/P-18:1(9Z)); PC(22:6(4Z,7Z,10Z,13E,15E,19Z)-OH(17)/14:0); PC(22:6(4Z,7Z,10Z,13E,15E,19Z)-OH(17)/14:1(9Z)); PC(22:6(4Z,7Z,10Z,13E,15E,19Z)-OH(17)/15:0); PC(22:6(4Z,7Z,10Z,13E,15E,19Z)-OH(17)/16:0); PC(22:6(4Z,7Z,10Z,13E,15E,19Z)-OH(17)/16:1(9Z)); PC(22:6(4Z,7Z,10Z,13E,15E,19Z)-OH(17)/17:0); PC(22:6(4Z,7Z,10Z,13E,15E,19Z)-OH(17)/18:0); PC(22:6(4Z,7Z,10Z,13E,15E,19Z)-OH(17)/18:1(11Z)); PC(22:6(4Z,7Z,10Z,13E,15E,19Z)-OH(17)/18:1(9Z)); PC(22:6(4Z,7Z,10Z,13E,15E,19Z)-OH(17)/18:2(9Z,12Z)); PC(22:6(4Z,7Z,10Z,13E,15E,19Z)-OH(17)/18:3(6Z,9Z,12Z)); PC(22:6(4Z,7Z,10Z,13E,15E,19Z)-OH(17)/18:3(9Z,12Z,15Z)); PC(22:6(4Z,7Z,10Z,13E,15E,19Z)-OH(17)/18:4(6Z,9Z,12Z,15Z)); PC(22:6(4Z,7Z,10Z,13E,15E,19Z)-OH(17)/20:0); PC(22:6(4Z,7Z,10Z,13E,15E,19Z)-OH(17)/20:1(11Z)); PC(22:6(4Z,7Z,10Z,13E,15E,19Z)-OH(17)/20:2(11Z,14Z)); PC(22:6(4Z,7Z,10Z,13E,15E,19Z)-OH(17)/20:3(5Z,8Z,11Z)); PC(22:6(4Z,7Z,10Z,13E,15E,19Z)-OH(17)/20:3(8Z,11Z,14Z)); PC(22:6(4Z,7Z,10Z,13E,15E,19Z)-OH(17)/20:4(5Z,8Z,11Z,14Z)); PC(22:6(4Z,7Z,10Z,13E,15E,19Z)-OH(17)/20:4(8Z,11Z,14Z,17Z)); PC(22:6(4Z,7Z,10Z,13E,15E,19Z)-OH(17)/20:5(5Z,8Z,11Z,14Z,17Z)); PC(22:6(4Z,7Z,10Z,13E,15E,19Z)-OH(17)/22:0); PC(22:6(4Z,7Z,10Z,13E,15E,19Z)-OH(17)/22:1(13Z)); PC(22:6(4Z,7Z,10Z,13E,15E,19Z)-OH(17)/22:2(13Z,16Z)); PC(22:6(4Z,7Z,10Z,13E,15E,19Z)-OH(17)/22:3(10Z,13Z,16Z)); PC(22:6(4Z,7Z,10Z,13E,15E,19Z)-OH(17)/22:4(7Z,10Z,13Z,16Z)); PC(22:6(4Z,7Z,10Z,13E,15E,19Z)-OH(17)/22:5(4Z,7Z,10Z,13Z,16Z)); PC(22:6(4Z,7Z,10Z,13E,15E,19Z)-OH(17)/22:5(7Z,10Z,13Z,16Z,19Z)); PC(22:6(4Z,7Z,10Z,13E,15E,19Z)-OH(17)/22:6(4Z,7Z,10Z,13Z,16Z,19Z)); PC(22:6(4Z,7Z,10Z,13E,15E,19Z)-OH(17)/24:0); PC(22:6(4Z,7Z,10Z,13E,15E,19Z)-OH(17)/24:1(15Z)); PC(22:6(4Z,7Z,10Z,13E,15E,19Z)-OH(17)/2:0); PC(22:6(4Z,7Z,10Z,13E,15E,19Z)-OH(17)/DiMe(11,3)); PC(22:6(4Z,7Z,10Z,13E,15E,19Z)-OH(17)/DiMe(11,5)); PC(22:6(4Z,7Z,10Z,13E,15E,19Z)-OH(17)/DiMe(13,5)); PC(22:6(4Z,7Z,10Z,13E,15E,19Z)-OH(17)/DiMe(9,3)); PC(22:6(4Z,7Z,10Z,13E,15E,19Z)-OH(17)/DiMe(9,5)); PC(22:6(4Z,7Z,10Z,13E,15E,19Z)-OH(17)/P-16:0); PC(22:6(4Z,7Z,10Z,13E,15E,19Z)-OH(17)/P-18:0); PC(22:6(4Z,7Z,10Z,13E,15E,19Z)-OH(17)/P-18:1(11Z)); PC(22:6(4Z,7Z,10Z,13E,15E,19Z)-OH(17)/P-18:1(9Z)); PC(22:6(4Z,7Z,10Z,13Z,16Z,19Z)/18:1(12Z)-2OH(9,10)); PC(22:6(4Z,7Z,10Z,13Z,16Z,19Z)/18:1(12Z)-O(9S,10R)); PC(22:6(4Z,7Z,10Z,13Z,16Z,19Z)/18:1(9Z)-O(12,13)); PC(22:6(4Z,7Z,10Z,13Z,16Z,19Z)/18:2(10E,12Z)+=O(9)); PC(22:6(4Z,7Z,10Z,13Z,16Z,19Z)/18:2(9Z,11E)+=O(13)); PC(22:6(4Z,7Z,10Z,13Z,16Z,19Z)/18:3(10,12,15)-OH(9)); PC(22:6(4Z,7Z,10Z,13Z,16Z,19Z)/18:3(9,11,15)-OH(13)); PC(22:6(4Z,7Z,10Z,13Z,16Z,19Z)/20:3(5Z,11Z,14Z)-O(8,9)); PC(22:6(4Z,7Z,10Z,13Z,16Z,19Z)/20:3(5Z,8Z,11Z)-O(14R,15S)); PC(22:6(4Z,7Z,10Z,13Z,16Z,19Z)/20:3(5Z,8Z,14Z)-O(11S,12R)); PC(22:6(4Z,7Z,10Z,13Z,16Z,19Z)/20:3(6,8,11)-OH(5)); PC(22:6(4Z,7Z,10Z,13Z,16Z,19Z)/20:3(8Z,11Z,14Z)-2OH(5,6)); PC(22:6(4Z,7Z,10Z,13Z,16Z,19Z)/20:3(8Z,11Z,14Z)-O(5,6)); PC(22:6(4Z,7Z,10Z,13Z,16Z,19Z)/20:4(5E,8Z,12Z,14Z)-OH(11R)); PC(22:6(4Z,7Z,10Z,13Z,16Z,19Z)/20:4(5Z,7E,11Z,14Z)-OH(9)); PC(22:6(4Z,7Z,10Z,13Z,16Z,19Z)/20:4(5Z,8Z,10E,14Z)-OH(12S)); PC(22:6(4Z,7Z,10Z,13Z,16Z,19Z)/20:4(5Z,8Z,11Z,13E)+=O(15)); PC(22:6(4Z,7Z,10Z,13Z,16Z,19Z)/20:4(5Z,8Z,11Z,13E)-OH(15S)); PC(22:6(4Z,7Z,10Z,13Z,16Z,19Z)/20:4(5Z,8Z,11Z,14Z)-OH(16R)); PC(22:6(4Z,7Z,10Z,13Z,16Z,19Z)/20:4(5Z,8Z,11Z,14Z)-OH(17)); PC(22:6(4Z,7Z,10Z,13Z,16Z,19Z)/20:4(5Z,8Z,11Z,14Z)-OH(18R)); PC(22:6(4Z,7Z,10Z,13Z,16Z,19Z)/20:4(5Z,8Z,11Z,14Z)-OH(19S)); PC(22:6(4Z,7Z,10Z,13Z,16Z,19Z)/20:4(5Z,8Z,11Z,14Z)-OH(20)); PC(22:6(4Z,7Z,10Z,13Z,16Z,19Z)/20:4(6E,8Z,11Z,13E)-2OH(5S,15S)); PC(22:6(4Z,7Z,10Z,13Z,16Z,19Z)/20:4(6E,8Z,11Z,14Z)+=O(5)); PC(22:6(4Z,7Z,10Z,13Z,16Z,19Z)/20:4(6E,8Z,11Z,14Z)-OH(5S)); PC(22:6(4Z,7Z,10Z,13Z,16Z,19Z)/20:4(6Z,8E,10E,14Z)-2OH(5S,12R)); PC(22:6(4Z,7Z,10Z,13Z,16Z,19Z)/20:4(7E,9E,11Z,13E)-3OH(5S,6R,15S)); PC(22:6(4Z,7Z,10Z,13Z,16Z,19Z)/20:4(8Z,11Z,14Z,17Z)-2OH(5S,6R)); PC(22:6(4Z,7Z,10Z,13Z,16Z,19Z)/20:5(5Z,8Z,10E,14Z,17Z)-OH(12)); PC(22:6(4Z,7Z,10Z,13Z,16Z,19Z)/20:5(5Z,8Z,11Z,14Z,16E)-OH(18)); PC(22:6(4Z,7Z,10Z,13Z,16Z,19Z)/20:5(5Z,8Z,11Z,14Z,16E)-OH(18R)); PC(22:6(4Z,7Z,10Z,13Z,16Z,19Z)/20:5(6E,8Z,11Z,14Z,17Z)-OH(5)); PC(22:6(4Z,7Z,10Z,13Z,16Z,19Z)/20:5(7Z,9Z,11E,13E,17Z)-3OH(5,6,15)); PC(22:6(4Z,7Z,10Z,13Z,16Z,19Z)/22:5(4Z,7Z,10Z,13Z,19Z)-O(16,17)); PC(22:6(4Z,7Z,10Z,13Z,16Z,19Z)/22:6(4Z,7Z,10Z,12E,16Z,19Z)-OH(14)); PC(22:6(4Z,7Z,10Z,13Z,16Z,19Z)/22:6(4Z,7Z,10Z,13E,15E,19Z)-OH(17)); PC(22:6(4Z,7Z,10Z,13Z,16Z,19Z)/22:6(4Z,7Z,11E,13Z,15E,19Z)-2OH(10S,17)); PC(22:6(4Z,7Z,10Z,13Z,16Z,19Z)/22:6(4Z,8Z,10Z,13Z,16Z,19Z)-OH(7)); PC(22:6(4Z,7Z,10Z,13Z,16Z,19Z)/22:6(5Z,7Z,10Z,13Z,16Z,19Z)-OH(4)); PC(22:6(4Z,7Z,10Z,13Z,16Z,19Z)/22:6(5Z,8E,10Z,13Z,15E,19Z)-2OH(7S, 17S)); PC(22:6(4Z,7Z,10Z,13Z,16Z,19Z)/5-iso PGF2VI); PC(22:6(4Z,7Z,10Z,13Z,16Z,19Z)/6 keto-PGF1alpha); PC(22:6(4Z,7Z,10Z,13Z,16Z,19Z)/LTE4); PC(22:6(4Z,7Z,10Z,13Z,16Z,19Z)/PGD1); PC(22:6(4Z,7Z,10Z,13Z,16Z,19Z)/PGD2); PC(22:6(4Z,7Z,10Z,13Z,16Z,19Z)/PGE1); PC(22:6(4Z,7Z,10Z,13Z,16Z,19Z)/PGE2); PC(22:6(4Z,7Z,10Z,13Z,16Z,19Z)/PGF1alpha); PC(22:6(4Z,7Z,10Z,13Z,16Z,19Z)/PGF2alpha); PC(22:6(4Z,7Z,10Z,13Z,16Z,19Z)/PGJ2); PC(22:6(4Z,7Z,10Z,13Z,16Z,19Z)/TXB2); PC(22:6(4Z,7Z,11E,13Z,15E,19Z)-2OH(10S,17)/14:0); PC(22:6(4Z,7Z,11E,13Z,15E,19Z)-2OH(10S,17)/14:1(9Z)); PC(22:6(4Z,7Z,11E,13Z,15E,19Z)-2OH(10S,17)/15:0); PC(22:6(4Z,7Z,11E,13Z,15E,19Z)-2OH(10S,17)/16:0); PC(22:6(4Z,7Z,11E,13Z,15E,19Z)-2OH(10S,17)/16:1(9Z)); PC(22:6(4Z,7Z,11E,13Z,15E,19Z)-2OH(10S,17)/17:0); PC(22:6(4Z,7Z,11E,13Z,15E,19Z)-2OH(10S,17)/18:0); PC(22:6(4Z,7Z,11E,13Z,15E,19Z)-2OH(10S,17)/18:1(11Z)); PC(22:6(4Z,7Z,11E,13Z,15E,19Z)-2OH(10S,17)/18:1(9Z)); PC(22:6(4Z,7Z,11E,13Z,15E,19Z)-2OH(10S,17)/18:2(9Z,12Z)); PC(22:6(4Z,7Z,11E,13Z,15E,19Z)-2OH(10S,17)/18:3(6Z,9Z,12Z)); PC(22:6(4Z,7Z,11E,13Z,15E,19Z)-2OH(10S,17)/18:3(9Z,12Z,15Z)); PC(22:6(4Z,7Z,11E,13Z,15E,19Z)-2OH(10S,17)/18:4(6Z,9Z,12Z,15Z)); PC(22:6(4Z,7Z,11E,13Z,15E,19Z)-2OH(10S,17)/20:0); PC(22:6(4Z,7Z,11E,13Z,15E,19Z)-2OH(10S,17)/20:1(11Z)); PC(22:6(4Z,7Z,11E,13Z,15E,19Z)-2OH(10S,17)/20:2(11Z,14Z)); PC(22:6(4Z,7Z,11E,13Z,15E,19Z)-2OH(10S,17)/20:3(5Z,8Z,11Z)); PC(22:6(4Z,7Z,11E,13Z,15E,19Z)-2OH(10S,17)/20:3(8Z,11Z,14Z)); PC(22:6(4Z,7Z,11E,13Z,15E,19Z)-2OH(10S,17)/20:4(5Z,8Z,11Z,14Z)); PC(22:6(4Z,7Z,11E,13Z,15E,19Z)-2OH(10S,17)/20:4(8Z,11Z,14Z,17Z)); PC(22:6(4Z,7Z,11E,13Z,15E,19Z)-2OH(10S,17)/20:5(5Z,8Z,11Z,14Z,17Z)); PC(22:6(4Z,7Z,11E,13Z,15E,19Z)-2OH(10S,17)/22:0); PC(22:6(4Z,7Z,11E,13Z,15E,19Z)-2OH(10S,17)/22:1(13Z)); PC(22:6(4Z,7Z,11E,13Z,15E,19Z)-2OH(10S,17)/22:2(13Z,16Z)); PC(22:6(4Z,7Z,11E,13Z,15E,19Z)-2OH(10S,17)/22:3(10Z,13Z,16Z)); PC(22:6(4Z,7Z,11E,13Z,15E,19Z)-2OH(10S,17)/22:4(7Z,10Z,13Z,16Z)); PC(22:6(4Z,7Z,11E,13Z,15E,19Z)-2OH(10S,17)/22:5(4Z,7Z,10Z,13Z,16Z)); PC(22:6(4Z,7Z,11E,13Z,15E,19Z)-2OH(10S,17)/22:5(7Z,10Z,13Z,16Z,19Z)); PC(22:6(4Z,7Z,11E,13Z,15E,19Z)-2OH(10S,17)/22:6(4Z,7Z,10Z,13Z,16Z,19Z)); PC(22:6(4Z,7Z,11E,13Z,15E,19Z)-2OH(10S,17)/24:0); PC(22:6(4Z,7Z,11E,13Z,15E,19Z)-2OH(10S,17)/24:1(15Z)); PC(22:6(4Z,7Z,11E,13Z,15E,19Z)-2OH(10S,17)/2:0); PC(22:6(4Z,7Z,11E,13Z,15E,19Z)-2OH(10S,17)/DiMe(11,3)); PC(22:6(4Z,7Z,11E,13Z,15E,19Z)-2OH(10S,17)/DiMe(11,5)); PC(22:6(4Z,7Z,11E,13Z,15E,19Z)-2OH(10S,17)/DiMe(13,5)); PC(22:6(4Z,7Z,11E,13Z,15E,19Z)-2OH(10S,17)/DiMe(9,3)); PC(22:6(4Z,7Z,11E,13Z,15E,19Z)-2OH(10S,17)/DiMe(9,5)); PC(22:6(4Z,7Z,11E,13Z,15E,19Z)-2OH(10S,17)/P-16:0); PC(22:6(4Z,7Z,11E,13Z,15E,19Z)-2OH(10S,17)/P-18:0); PC(22:6(4Z,7Z,11E,13Z,15E,19Z)-2OH(10S,17)/P-18:1(11Z)); PC(22:6(4Z,7Z,11E,13Z,15E,19Z)-2OH(10S,17)/P-18:1(9Z)); PC(22:6(4Z,8Z,10Z,13Z,16Z,19Z)-OH(7)/14:0); PC(22:6(4Z,8Z,10Z,13Z,16Z,19Z)-OH(7)/14:1(9Z)); PC(22:6(4Z,8Z,10Z,13Z,16Z,19Z)-OH(7)/15:0); PC(22:6(4Z,8Z,10Z,13Z,16Z,19Z)-OH(7)/16:0); PC(22:6(4Z,8Z,10Z,13Z,16Z,19Z)-OH(7)/16:1(9Z)); PC(22:6(4Z,8Z,10Z,13Z,16Z,19Z)-OH(7)/17:0); PC(22:6(4Z,8Z,10Z,13Z,16Z,19Z)-OH(7)/18:0); PC(22:6(4Z,8Z,10Z,13Z,16Z,19Z)-OH(7)/18:1(11Z)); PC(22:6(4Z,8Z,10Z,13Z,16Z,19Z)-OH(7)/18:1(9Z)); PC(22:6(4Z,8Z,10Z,13Z,16Z,19Z)-OH(7)/18:2(9Z,12Z)); PC(22:6(4Z,8Z,10Z,13Z,16Z,19Z)-OH(7)/18:3(6Z,9Z,12Z)); PC(22:6(4Z,8Z,10Z,13Z,16Z,19Z)-OH(7)/18:3(9Z,12Z,15Z)); PC(22:6(4Z,8Z,10Z,13Z,16Z,19Z)-OH(7)/18:4(6Z,9Z,12Z,15Z)); PC(22:6(4Z,8Z,10Z,13Z,16Z,19Z)-OH(7)/20:0); PC(22:6(4Z,8Z,10Z,13Z,16Z,19Z)-OH(7)/20:1(11Z)); PC(22:6(4Z,8Z,10Z,13Z,16Z,19Z)-OH(7)/20:2(11Z,14Z)); PC(22:6(4Z,8Z,10Z,13Z,16Z,19Z)-OH(7)/20:3(5Z,8Z,11Z)); PC(22:6(4Z,8Z,10Z,13Z,16Z,19Z)-OH(7)/20:3(8Z,11Z,14Z)); PC(22:6(4Z,8Z,10Z,13Z,16Z,19Z)-OH(7)/20:4(5Z,8Z,11Z,14Z)); PC(22:6(4Z,8Z,10Z,13Z,16Z,19Z)-OH(7)/20:4(8Z,11Z,14Z,17Z)); PC(22:6(4Z,8Z,10Z,13Z,16Z,19Z)-OH(7)/20:5(5Z,8Z,11Z,14Z,17Z)); PC(22:6(4Z,8Z,10Z,13Z,16Z,19Z)-OH(7)/22:0); PC(22:6(4Z,8Z,10Z,13Z,16Z,19Z)-OH(7)/22:1(13Z)); PC(22:6(4Z,8Z,10Z,13Z,16Z,19Z)-OH(7)/22:2(13Z,16Z)); PC(22:6(4Z,8Z,10Z,13Z,16Z,19Z)-OH(7)/22:3(10Z,13Z,16Z)); PC(22:6(4Z,8Z,10Z,13Z,16Z,19Z)-OH(7)/22:4(7Z,10Z,13Z,16Z)); PC(22:6(4Z,8Z,10Z,13Z,16Z,19Z)-OH(7)/22:5(4Z,7Z,10Z,13Z,16Z)); PC(22:6(4Z,8Z,10Z,13Z,16Z,19Z)-OH(7)/22:5(7Z,10Z,13Z,16Z,19Z)); PC(22:6(4Z,8Z,10Z,13Z,16Z,19Z)-OH(7)/22:6(4Z,7Z,10Z,13Z,16Z,19Z)); PC(22:6(4Z,8Z,10Z,13Z,16Z,19Z)-OH(7)/24:0); PC(22:6(4Z,8Z,10Z,13Z,16Z,19Z)-OH(7)/24:1(15Z)); PC(22:6(4Z,8Z,10Z,13Z,16Z,19Z)-OH(7)/2:0); PC(22:6(4Z,8Z,10Z,13Z,16Z,19Z)-OH(7)/DiMe(11,3)); PC(22:6(4Z,8Z,10Z,13Z,16Z,19Z)-OH(7)/DiMe(11,5)); PC(22:6(4Z,8Z,10Z,13Z,16Z,19Z)-OH(7)/DiMe(13,5)); PC(22:6(4Z,8Z,10Z,13Z,16Z,19Z)-OH(7)/DiMe(9,3)); PC(22:6(4Z,8Z,10Z,13Z,16Z,19Z)-OH(7)/DiMe(9,5)); PC(22:6(4Z,8Z,10Z,13Z,16Z,19Z)-OH(7)/P-16:0); PC(22:6(4Z,8Z,10Z,13Z,16Z,19Z)-OH(7)/P-18:0); PC(22:6(4Z,8Z,10Z,13Z,16Z,19Z)-OH(7)/P-18:1(11Z)); PC(22:6(4Z,8Z,10Z,13Z,16Z,19Z)-OH(7)/P-18:1(9Z)); PC(22:6(5Z,7Z,10Z,13Z,16Z,19Z)-OH(4)/14:0); PC(22:6(5Z,7Z,10Z,13Z,16Z,19Z)-OH(4)/14:1(9Z)); PC(22:6(5Z,7Z,10Z,13Z,16Z,19Z)-OH(4)/15:0); PC(22:6(5Z,7Z,10Z,13Z,16Z,19Z)-OH(4)/16:0); PC(22:6(5Z,7Z,10Z,13Z,16Z,19Z)-OH(4)/16:1(9Z)); PC(22:6(5Z,7Z,10Z,13Z,16Z,19Z)-OH(4)/17:0); PC(22:6(5Z,7Z,10Z,13Z,16Z,19Z)-OH(4)/18:0); PC(22:6(5Z,7Z,10Z,13Z,16Z,19Z)-OH(4)/18:1(11Z)); PC(22:6(5Z,7Z,10Z,13Z,16Z,19Z)-OH(4)/18:1(9Z)); PC(22:6(5Z,7Z,10Z,13Z,16Z,19Z)-OH(4)/18:2(9Z,12Z)); PC(22:6(5Z,7Z,10Z,13Z,16Z,19Z)-OH(4)/18:3(6Z,9Z,12Z)); PC(22:6(5Z,7Z,10Z,13Z,16Z,19Z)-OH(4)/18:3(9Z,12Z,15Z)); PC(22:6(5Z,7Z,10Z,13Z,16Z,19Z)-OH(4)/18:4(6Z,9Z,12Z,15Z)); PC(22:6(5Z,7Z,10Z,13Z,16Z,19Z)-OH(4)/20:0); PC(22:6(5Z,7Z,10Z,13Z,16Z,19Z)-OH(4)/20:1(11Z)); PC(22:6(5Z,7Z,10Z,13Z,16Z,19Z)-OH(4)/20:2(11Z,14Z)); PC(22:6(5Z,7Z,10Z,13Z,16Z,19Z)-OH(4)/20:3(5Z,8Z,11Z)); PC(22:6(5Z,7Z,10Z,13Z,16Z,19Z)-OH(4)/20:3(8Z,11Z,14Z)); PC(22:6(5Z,7Z,10Z,13Z,16Z,19Z)-OH(4)/20:4(5Z,8Z,11Z,14Z)); PC(22:6(5Z,7Z,10Z,13Z,16Z,19Z)-OH(4)/20:4(8Z,11Z,14Z,17Z)); PC(22:6(5Z,7Z,10Z,13Z,16Z,19Z)-OH(4)/20:5(5Z,8Z,11Z,14Z,17Z)); PC(22:6(5Z,7Z,10Z,13Z,16Z,19Z)-OH(4)/22:0); PC(22:6(5Z,7Z,10Z,13Z,16Z,19Z)-OH(4)/22:1(13Z)); PC(22:6(5Z,7Z,10Z,13Z,16Z,19Z)-OH(4)/22:2(13Z,16Z)); PC(22:6(5Z,7Z,10Z,13Z,16Z,19Z)-OH(4)/22:3(10Z,13Z,16Z)); PC(22:6(5Z,7Z,10Z,13Z,16Z,19Z)-OH(4)/22:4(7Z,10Z,13Z,16Z)); PC(22:6(5Z,7Z,10Z,13Z,16Z,19Z)-OH(4)/22:5(4Z,7Z,10Z,13Z,16Z)); PC(22:6(5Z,7Z,10Z,13Z,16Z,19Z)-OH(4)/22:5(7Z,10Z,13Z,16Z,19Z)); PC(22:6(5Z,7Z,10Z,13Z,16Z,19Z)-OH(4)/22:6(4Z,7Z,10Z,13Z,16Z,19Z)); PC(22:6(5Z,7Z,10Z,13Z,16Z,19Z)-OH(4)/24:0); PC(22:6(5Z,7Z,10Z,13Z,16Z,19Z)-OH(4)/24:1(15Z)); PC(22:6(5Z,7Z,10Z,13Z,16Z,19Z)-OH(4)/2:0); PC(22:6(5Z,7Z,10Z,13Z,16Z,19Z)-OH(4)/DiMe(11,3)); PC(22:6(5Z,7Z,10Z,13Z,16Z,19Z)-OH(4)/DiMe(11,5)); PC(22:6(5Z,7Z,10Z,13Z,16Z,19Z)-OH(4)/DiMe(13,5)); PC(22:6(5Z,7Z,10Z,13Z,16Z,19Z)-OH(4)/DiMe(9,3)); PC(22:6(5Z,7Z,10Z,13Z,16Z,19Z)-OH(4)/DiMe(9,5)); PC(22:6(5Z,7Z,10Z,13Z,16Z,19Z)-OH(4)/P-16:0); PC(22:6(5Z,7Z,10Z,13Z,16Z,19Z)-OH(4)/P-18:0); PC(22:6(5Z,7Z,10Z,13Z,16Z,19Z)-OH(4)/P-18:1(11Z)); PC(22:6(5Z,7Z,10Z,13Z,16Z,19Z)-OH(4)/P-18:1(9Z)); PC(22:6(5Z,8E,10Z,13Z,15E,19Z)-2OH(7S, 17S)/14:0); PC(22:6(5Z,8E,10Z,13Z,15E,19Z)-2OH(7S, 17S)/14:1(9Z)); PC(22:6(5Z,8E,10Z,13Z,15E,19Z)-2OH(7S, 17S)/15:0); PC(22:6(5Z,8E,10Z,13Z,15E,19Z)-2OH(7S, 17S)/16:0); PC(22:6(5Z,8E,10Z,13Z,15E,19Z)-2OH(7S, 17S)/16:1(9Z)); PC(22:6(5Z,8E,10Z,13Z,15E,19Z)-2OH(7S, 17S)/17:0); PC(22:6(5Z,8E,10Z,13Z,15E,19Z)-2OH(7S, 17S)/18:0); PC(22:6(5Z,8E,10Z,13Z,15E,19Z)-2OH(7S, 17S)/18:1(11Z)); PC(22:6(5Z,8E,10Z,13Z,15E,19Z)-2OH(7S, 17S)/18:1(9Z)); PC(22:6(5Z,8E,10Z,13Z,15E,19Z)-2OH(7S, 17S)/18:2(9Z,12Z)); PC(22:6(5Z,8E,10Z,13Z,15E,19Z)-2OH(7S, 17S)/18:3(6Z,9Z,12Z)); PC(22:6(5Z,8E,10Z,13Z,15E,19Z)-2OH(7S, 17S)/18:3(9Z,12Z,15Z)); PC(22:6(5Z,8E,10Z,13Z,15E,19Z)-2OH(7S, 17S)/18:4(6Z,9Z,12Z,15Z)); PC(22:6(5Z,8E,10Z,13Z,15E,19Z)-2OH(7S, 17S)/20:0); PC(22:6(5Z,8E,10Z,13Z,15E,19Z)-2OH(7S, 17S)/20:1(11Z)); PC(22:6(5Z,8E,10Z,13Z,15E,19Z)-2OH(7S, 17S)/20:2(11Z,14Z)); PC(22:6(5Z,8E,10Z,13Z,15E,19Z)-2OH(7S, 17S)/20:3(5Z,8Z,11Z)); PC(22:6(5Z,8E,10Z,13Z,15E,19Z)-2OH(7S, 17S)/20:3(8Z,11Z,14Z)); PC(22:6(5Z,8E,10Z,13Z,15E,19Z)-2OH(7S, 17S)/20:4(5Z,8Z,11Z,14Z)); PC(22:6(5Z,8E,10Z,13Z,15E,19Z)-2OH(7S, 17S)/20:4(8Z,11Z,14Z,17Z)); PC(22:6(5Z,8E,10Z,13Z,15E,19Z)-2OH(7S, 17S)/20:5(5Z,8Z,11Z,14Z,17Z)); PC(22:6(5Z,8E,10Z,13Z,15E,19Z)-2OH(7S, 17S)/22:0); PC(22:6(5Z,8E,10Z,13Z,15E,19Z)-2OH(7S, 17S)/22:1(13Z)); PC(22:6(5Z,8E,10Z,13Z,15E,19Z)-2OH(7S, 17S)/22:2(13Z,16Z)); PC(22:6(5Z,8E,10Z,13Z,15E,19Z)-2OH(7S, 17S)/22:3(10Z,13Z,16Z)); PC(22:6(5Z,8E,10Z,13Z,15E,19Z)-2OH(7S, 17S)/22:4(7Z,10Z,13Z,16Z)); PC(22:6(5Z,8E,10Z,13Z,15E,19Z)-2OH(7S, 17S)/22:5(4Z,7Z,10Z,13Z,16Z)); PC(22:6(5Z,8E,10Z,13Z,15E,19Z)-2OH(7S, 17S)/22:5(7Z,10Z,13Z,16Z,19Z)); PC(22:6(5Z,8E,10Z,13Z,15E,19Z)-2OH(7S, 17S)/22:6(4Z,7Z,10Z,13Z,16Z,19Z)); PC(22:6(5Z,8E,10Z,13Z,15E,19Z)-2OH(7S, 17S)/24:0); PC(22:6(5Z,8E,10Z,13Z,15E,19Z)-2OH(7S, 17S)/24:1(15Z)); PC(22:6(5Z,8E,10Z,13Z,15E,19Z)-2OH(7S, 17S)/2:0); PC(22:6(5Z,8E,10Z,13Z,15E,19Z)-2OH(7S, 17S)/DiMe(11,3)); PC(22:6(5Z,8E,10Z,13Z,15E,19Z)-2OH(7S, 17S)/DiMe(11,5)); PC(22:6(5Z,8E,10Z,13Z,15E,19Z)-2OH(7S, 17S)/DiMe(13,5)); PC(22:6(5Z,8E,10Z,13Z,15E,19Z)-2OH(7S, 17S)/DiMe(9,3)); PC(22:6(5Z,8E,10Z,13Z,15E,19Z)-2OH(7S, 17S)/DiMe(9,5)); PC(22:6(5Z,8E,10Z,13Z,15E,19Z)-2OH(7S, 17S)/P-16:0); PC(22:6(5Z,8E,10Z,13Z,15E,19Z)-2OH(7S, 17S)/P-18:0); PC(22:6(5Z,8E,10Z,13Z,15E,19Z)-2OH(7S, 17S)/P-18:1(11Z)); PC(22:6(5Z,8E,10Z,13Z,15E,19Z)-2OH(7S, 17S)/P-18:1(9Z)); PC(24:0/18:1(12Z)-2OH(9,10)); PC(24:0/18:1(12Z)-O(9S,10R)); PC(24:0/18:1(9Z)-O(12,13)); PC(24:0/18:2(10E,12Z)+=O(9)); PC(24:0/18:2(9Z,11E)+=O(13)); PC(24:0/18:3(10,12,15)-OH(9)); PC(24:0/18:3(9,11,15)-OH(13)); PC(24:0/20:3(5Z,11Z,14Z)-O(8,9)); PC(24:0/20:3(5Z,8Z,11Z)-O(14R,15S)); PC(24:0/20:3(5Z,8Z,14Z)-O(11S,12R)); PC(24:0/20:3(6,8,11)-OH(5)); PC(24:0/20:3(8Z,11Z,14Z)-2OH(5,6)); PC(24:0/20:3(8Z,11Z,14Z)-O(5,6)); PC(24:0/20:4(5E,8Z,12Z,14Z)-OH(11R)); PC(24:0/20:4(5Z,7E,11Z,14Z)-OH(9)); PC(24:0/20:4(5Z,8Z,10E,14Z)-OH(12S)); PC(24:0/20:4(5Z,8Z,11Z,13E)+=O(15)); PC(24:0/20:4(5Z,8Z,11Z,13E)-OH(15S)); PC(24:0/20:4(5Z,8Z,11Z,14Z)-OH(16R)); PC(24:0/20:4(5Z,8Z,11Z,14Z)-OH(17)); PC(24:0/20:4(5Z,8Z,11Z,14Z)-OH(18R)); PC(24:0/20:4(5Z,8Z,11Z,14Z)-OH(19S)); PC(24:0/20:4(5Z,8Z,11Z,14Z)-OH(20)); PC(24:0/20:4(6E,8Z,11Z,13E)-2OH(5S,15S)); PC(24:0/20:4(6E,8Z,11Z,14Z)+=O(5)); PC(24:0/20:4(6E,8Z,11Z,14Z)-OH(5S)); PC(24:0/20:4(6Z,8E,10E,14Z)-2OH(5S,12R)); PC(24:0/20:4(7E,9E,11Z,13E)-3OH(5S,6R,15S)); PC(24:0/20:4(8Z,11Z,14Z,17Z)-2OH(5S,6R)); PC(24:0/20:5(5Z,8Z,10E,14Z,17Z)-OH(12)); PC(24:0/20:5(5Z,8Z,11Z,14Z,16E)-OH(18)); PC(24:0/20:5(5Z,8Z,11Z,14Z,16E)-OH(18R)); PC(24:0/20:5(6E,8Z,11Z,14Z,17Z)-OH(5)); PC(24:0/20:5(7Z,9Z,11E,13E,17Z)-3OH(5,6,15)); PC(24:0/22:5(4Z,7Z,10Z,13Z,19Z)-O(16,17)); PC(24:0/22:6(4Z,7Z,10Z,12E,16Z,19Z)-OH(14)); PC(24:0/22:6(4Z,7Z,10Z,13E,15E,19Z)-OH(17)); PC(24:0/22:6(4Z,7Z,11E,13Z,15E,19Z)-2OH(10S,17)); PC(24:0/22:6(4Z,8Z,10Z,13Z,16Z,19Z)-OH(7)); PC(24:0/22:6(5Z,7Z,10Z,13Z,16Z,19Z)-OH(4)); PC(24:0/22:6(5Z,8E,10Z,13Z,15E,19Z)-2OH(7S, 17S)); PC(24:0/5-iso PGF2VI); PC(24:0/6 keto-PGF1alpha); PC(24:0/LTE4); PC(24:0/PGD1); PC(24:0/PGD2); PC(24:0/PGE1); PC(24:0/PGE2); PC(24:0/PGF1alpha); PC(24:0/PGF2alpha); PC(24:0/PGJ2); PC(24:0/TXB2); PC(24:1(15Z)/18:1(12Z)-2OH(9,10)); PC(24:1(15Z)/18:1(12Z)-O(9S,10R)); PC(24:1(15Z)/18:1(9Z)-O(12,13)); PC(24:1(15Z)/18:2(10E,12Z)+=O(9)); PC(24:1(15Z)/18:2(9Z,11E)+=O(13)); PC(24:1(15Z)/18:3(10,12,15)-OH(9)); PC(24:1(15Z)/18:3(9,11,15)-OH(13)); PC(24:1(15Z)/20:3(5Z,11Z,14Z)-O(8,9)); PC(24:1(15Z)/20:3(5Z,8Z,11Z)-O(14R,15S)); PC(24:1(15Z)/20:3(5Z,8Z,14Z)-O(11S,12R)); PC(24:1(15Z)/20:3(6,8,11)-OH(5)); PC(24:1(15Z)/20:3(8Z,11Z,14Z)-2OH(5,6)); PC(24:1(15Z)/20:3(8Z,11Z,14Z)-O(5,6)); PC(24:1(15Z)/20:4(5E,8Z,12Z,14Z)-OH(11R)); PC(24:1(15Z)/20:4(5Z,7E,11Z,14Z)-OH(9)); PC(24:1(15Z)/20:4(5Z,8Z,10E,14Z)-OH(12S)); PC(24:1(15Z)/20:4(5Z,8Z,11Z,13E)+=O(15)); PC(24:1(15Z)/20:4(5Z,8Z,11Z,13E)-OH(15S)); PC(24:1(15Z)/20:4(5Z,8Z,11Z,14Z)-OH(16R)); PC(24:1(15Z)/20:4(5Z,8Z,11Z,14Z)-OH(17)); PC(24:1(15Z)/20:4(5Z,8Z,11Z,14Z)-OH(18R)); PC(24:1(15Z)/20:4(5Z,8Z,11Z,14Z)-OH(19S)); PC(24:1(15Z)/20:4(5Z,8Z,11Z,14Z)-OH(20)); PC(24:1(15Z)/20:4(6E,8Z,11Z,13E)-2OH(5S,15S)); PC(24:1(15Z)/20:4(6E,8Z,11Z,14Z)+=O(5)); PC(24:1(15Z)/20:4(6E,8Z,11Z,14Z)-OH(5S)); PC(24:1(15Z)/20:4(6Z,8E,10E,14Z)-2OH(5S,12R)); PC(24:1(15Z)/20:4(7E,9E,11Z,13E)-3OH(5S,6R,15S)); PC(24:1(15Z)/20:4(8Z,11Z,14Z,17Z)-2OH(5S,6R)); PC(24:1(15Z)/20:5(5Z,8Z,10E,14Z,17Z)-OH(12)); PC(24:1(15Z)/20:5(5Z,8Z,11Z,14Z,16E)-OH(18)); PC(24:1(15Z)/20:5(5Z,8Z,11Z,14Z,16E)-OH(18R)); PC(24:1(15Z)/20:5(6E,8Z,11Z,14Z,17Z)-OH(5)); PC(24:1(15Z)/20:5(7Z,9Z,11E,13E,17Z)-3OH(5,6,15)); PC(24:1(15Z)/22:5(4Z,7Z,10Z,13Z,19Z)-O(16,17)); PC(24:1(15Z)/22:6(4Z,7Z,10Z,12E,16Z,19Z)-OH(14)); PC(24:1(15Z)/22:6(4Z,7Z,10Z,13E,15E,19Z)-OH(17)); PC(24:1(15Z)/22:6(4Z,7Z,11E,13Z,15E,19Z)-2OH(10S,17)); PC(24:1(15Z)/22:6(4Z,8Z,10Z,13Z,16Z,19Z)-OH(7)); PC(24:1(15Z)/22:6(5Z,7Z,10Z,13Z,16Z,19Z)-OH(4)); PC(24:1(15Z)/22:6(5Z,8E,10Z,13Z,15E,19Z)-2OH(7S, 17S)); PC(24:1(15Z)/5-iso PGF2VI); PC(24:1(15Z)/6 keto-PGF1alpha); PC(24:1(15Z)/LTE4); PC(24:1(15Z)/PGD1); PC(24:1(15Z)/PGD2); PC(24:1(15Z)/PGE1); PC(24:1(15Z)/PGE2); PC(24:1(15Z)/PGF1alpha); PC(24:1(15Z)/PGF2alpha); PC(24:1(15Z)/PGJ2); PC(24:1(15Z)/TXB2); PC(2:0/18:1(12Z)-2OH(9,10)); PC(2:0/18:1(12Z)-O(9S,10R)); PC(2:0/18:1(9Z)-O(12,13)); PC(2:0/18:2(10E,12Z)+=O(9)); PC(2:0/18:2(9Z,11E)+=O(13)); PC(2:0/18:3(10,12,15)-OH(9)); PC(2:0/18:3(9,11,15)-OH(13)); PC(2:0/20:3(5Z,11Z,14Z)-O(8,9)); PC(2:0/20:3(5Z,8Z,11Z)-O(14R,15S)); PC(2:0/20:3(5Z,8Z,14Z)-O(11S,12R)); PC(2:0/20:3(6,8,11)-OH(5)); PC(2:0/20:3(8Z,11Z,14Z)-2OH(5,6)); PC(2:0/20:3(8Z,11Z,14Z)-O(5,6)); PC(2:0/20:4(5E,8Z,12Z,14Z)-OH(11R)); PC(2:0/20:4(5Z,7E,11Z,14Z)-OH(9)); PC(2:0/20:4(5Z,8Z,10E,14Z)-OH(12S)); PC(2:0/20:4(5Z,8Z,11Z,13E)+=O(15)); PC(2:0/20:4(5Z,8Z,11Z,13E)-OH(15S)); PC(2:0/20:4(5Z,8Z,11Z,14Z)-OH(16R)); PC(2:0/20:4(5Z,8Z,11Z,14Z)-OH(17)); PC(2:0/20:4(5Z,8Z,11Z,14Z)-OH(18R)); PC(2:0/20:4(5Z,8Z,11Z,14Z)-OH(19S)); PC(2:0/20:4(5Z,8Z,11Z,14Z)-OH(20)); PC(2:0/20:4(6E,8Z,11Z,13E)-2OH(5S,15S)); PC(2:0/20:4(6E,8Z,11Z,14Z)+=O(5)); PC(2:0/20:4(6E,8Z,11Z,14Z)-OH(5S)); PC(2:0/20:4(6Z,8E,10E,14Z)-2OH(5S,12R)); PC(2:0/20:4(7E,9E,11Z,13E)-3OH(5S,6R,15S)); PC(2:0/20:4(8Z,11Z,14Z,17Z)-2OH(5S,6R)); PC(2:0/20:5(5Z,8Z,10E,14Z,17Z)-OH(12)); PC(2:0/20:5(5Z,8Z,11Z,14Z,16E)-OH(18)); PC(2:0/20:5(5Z,8Z,11Z,14Z,16E)-OH(18R)); PC(2:0/20:5(6E,8Z,11Z,14Z,17Z)-OH(5)); PC(2:0/20:5(7Z,9Z,11E,13E,17Z)-3OH(5,6,15)); PC(2:0/22:5(4Z,7Z,10Z,13Z,19Z)-O(16,17)); PC(2:0/22:6(4Z,7Z,10Z,12E,16Z,19Z)-OH(14)); PC(2:0/22:6(4Z,7Z,10Z,13E,15E,19Z)-OH(17)); PC(2:0/22:6(4Z,7Z,11E,13Z,15E,19Z)-2OH(10S,17)); PC(2:0/22:6(4Z,8Z,10Z,13Z,16Z,19Z)-OH(7)); PC(2:0/22:6(5Z,7Z,10Z,13Z,16Z,19Z)-OH(4)); PC(2:0/22:6(5Z,8E,10Z,13Z,15E,19Z)-2OH(7S, 17S)); PC(2:0/5-iso PGF2VI); PC(2:0/6 keto-PGF1alpha); PC(2:0/LTE4); PC(2:0/PGD1); PC(2:0/PGD2); PC(2:0/PGE1); PC(2:0/PGE2); PC(2:0/PGF1alpha); PC(2:0/PGF2alpha); PC(2:0/PGJ2); PC(2:0/TXB2); PC(5-iso PGF2VI/14:0); PC(5-iso PGF2VI/14:1(9Z)); PC(5-iso PGF2VI/15:0); PC(5-iso PGF2VI/16:0); PC(5-iso PGF2VI/16:1(9Z)); PC(5-iso PGF2VI/17:0); PC(5-iso PGF2VI/18:0); PC(5-iso PGF2VI/18:1(11Z)); PC(5-iso PGF2VI/18:1(9Z)); PC(5-iso PGF2VI/18:2(9Z,12Z)); PC(5-iso PGF2VI/18:3(6Z,9Z,12Z)); PC(5-iso PGF2VI/18:3(9Z,12Z,15Z)); PC(5-iso PGF2VI/18:4(6Z,9Z,12Z,15Z)); PC(5-iso PGF2VI/20:0); PC(5-iso PGF2VI/20:1(11Z)); PC(5-iso PGF2VI/20:2(11Z,14Z)); PC(5-iso PGF2VI/20:3(5Z,8Z,11Z)); PC(5-iso PGF2VI/20:3(8Z,11Z,14Z)); PC(5-iso PGF2VI/20:4(5Z,8Z,11Z,14Z)); PC(5-iso PGF2VI/20:4(8Z,11Z,14Z,17Z)); PC(5-iso PGF2VI/20:5(5Z,8Z,11Z,14Z,17Z)); PC(5-iso PGF2VI/22:0); PC(5-iso PGF2VI/22:1(13Z)); PC(5-iso PGF2VI/22:2(13Z,16Z)); PC(5-iso PGF2VI/22:3(10Z,13Z,16Z)); PC(5-iso PGF2VI/22:4(7Z,10Z,13Z,16Z)); PC(5-iso PGF2VI/22:5(4Z,7Z,10Z,13Z,16Z)); PC(5-iso PGF2VI/22:5(7Z,10Z,13Z,16Z,19Z)); PC(5-iso PGF2VI/22:6(4Z,7Z,10Z,13Z,16Z,19Z)); PC(5-iso PGF2VI/24:0); PC(5-iso PGF2VI/24:1(15Z)); PC(5-iso PGF2VI/2:0); PC(5-iso PGF2VI/DiMe(11,3)); PC(5-iso PGF2VI/DiMe(11,5)); PC(5-iso PGF2VI/DiMe(13,5)); PC(5-iso PGF2VI/DiMe(9,3)); PC(5-iso PGF2VI/DiMe(9,5)); PC(5-iso PGF2VI/P-16:0); PC(5-iso PGF2VI/P-18:0); PC(5-iso PGF2VI/P-18:1(11Z)); PC(5-iso PGF2VI/P-18:1(9Z)); PC(6 keto-PGF1alpha/14:0); PC(6 keto-PGF1alpha/14:1(9Z)); PC(6 keto-PGF1alpha/15:0); PC(6 keto-PGF1alpha/16:0); PC(6 keto-PGF1alpha/16:1(9Z)); PC(6 keto-PGF1alpha/17:0); PC(6 keto-PGF1alpha/18:0); PC(6 keto-PGF1alpha/18:1(11Z)); PC(6 keto-PGF1alpha/18:1(9Z)); PC(6 keto-PGF1alpha/18:2(9Z,12Z)); PC(6 keto-PGF1alpha/18:3(6Z,9Z,12Z)); PC(6 keto-PGF1alpha/18:3(9Z,12Z,15Z)); PC(6 keto-PGF1alpha/18:4(6Z,9Z,12Z,15Z)); PC(6 keto-PGF1alpha/20:0); PC(6 keto-PGF1alpha/20:1(11Z)); PC(6 keto-PGF1alpha/20:2(11Z,14Z)); PC(6 keto-PGF1alpha/20:3(5Z,8Z,11Z)); PC(6 keto-PGF1alpha/20:3(8Z,11Z,14Z)); PC(6 keto-PGF1alpha/20:4(5Z,8Z,11Z,14Z)); PC(6 keto-PGF1alpha/20:4(8Z,11Z,14Z,17Z)); PC(6 keto-PGF1alpha/20:5(5Z,8Z,11Z,14Z,17Z)); PC(6 keto-PGF1alpha/22:0); PC(6 keto-PGF1alpha/22:1(13Z)); PC(6 keto-PGF1alpha/22:2(13Z,16Z)); PC(6 keto-PGF1alpha/22:3(10Z,13Z,16Z)); PC(6 keto-PGF1alpha/22:4(7Z,10Z,13Z,16Z)); PC(6 keto-PGF1alpha/22:5(4Z,7Z,10Z,13Z,16Z)); PC(6 keto-PGF1alpha/22:5(7Z,10Z,13Z,16Z,19Z)); PC(6 keto-PGF1alpha/22:6(4Z,7Z,10Z,13Z,16Z,19Z)); PC(6 keto-PGF1alpha/24:0); PC(6 keto-PGF1alpha/24:1(15Z)); PC(6 keto-PGF1alpha/2:0); PC(6 keto-PGF1alpha/DiMe(11,3)); PC(6 keto-PGF1alpha/DiMe(11,5)); PC(6 keto-PGF1alpha/DiMe(13,5)); PC(6 keto-PGF1alpha/DiMe(9,3))